Base excision repair - Rickettsia prowazekii Breinl
KEGG pathway rpl03410
Organism: Rickettsia prowazekii Breinl (Prokaryotes > Bacteria > Alphaproteobacteria > Rickettsia)
Derived from the reference map by orthology, which does not show that the pathway is active here.
Class: Genetic Information Processing > Replication and repair

[Genes]
H375_8010: DNA ligase (NAD+) [K01972; EC 6.5.1.2]
H375_2590: DNA-3-methyladenine glycosylase [K03652; EC 3.2.2.21]
H375_870: single-stranded-DNA-specific exonuclease [K07462; EC 3.1.-.-]
H375_7790: endonuclease III [K10773; EC 3.2.2.-, 4.2.99.18]
H375_6720: uracil-DNA glycosylase [K21929; EC 3.2.2.27]
